Pathway: Pinene, camphor and geraniol degradation - Devosia sp. MC521
KEGG pathway devo00907
Organism: Devosia sp. MC521 (Prokaryotes > Bacteria > Alphaproteobacteria > Devosia)
The steps and any description are KEGG's general ones. This genome's genes are matched to them by orthology.
Class: Metabolism > Metabolism of terpenoids and polyketides

## Reactions
- (2E)-5-Methylhexa-2,4-dienoyl-CoA => 3-Hydroxy-5-methylhex-4-enoyl-CoA. (2E)-5-Methylhexa-2,4-dienoyl-CoA + H2O <=> 3-Hydroxy-5-methylhex-4-enoyl-CoA (R08093, EC 4.2.1.17). Catalysed by 3-hydroxyacyl-CoA dehydrogenase / enoyl-CoA hydratase / 3-hydroxybutyryl-CoA epimerase: H4N61_14890.
- 3-Hydroxy-5-methylhex-4-enoyl-CoA => 5-Methyl-3-oxo-4-hexenoyl-CoA. 3-Hydroxy-5-methylhex-4-enoyl-CoA + NAD+ <=> 5-Methyl-3-oxo-4-hexenoyl-CoA + NADH + H+ (R08094, EC 1.1.1.35). Catalysed by 3-hydroxyacyl-CoA dehydrogenase / enoyl-CoA hydratase / 3-hydroxybutyryl-CoA epimerase: H4N61_14890.
- cis-2-Methyl-5-isopropylhexa-2,5-dienoyl-CoA => 3-Hydroxy-2,6-dimethyl-5-methylene-heptanoyl-CoA. cis-2-Methyl-5-isopropylhexa-2,5-dienoyl-CoA + H2O <=> 3-Hydroxy-2,6-dimethyl-5-methylene-heptanoyl-CoA (R06411, EC 4.2.1.17). Catalysed by 3-hydroxyacyl-CoA dehydrogenase / enoyl-CoA hydratase / 3-hydroxybutyryl-CoA epimerase: H4N61_14890.
- trans-2-Methyl-5-isopropylhexa-2,5-dienoyl-CoA => 3-Hydroxy-2,6-dimethyl-5-methylene-heptanoyl-CoA. trans-2-Methyl-5-isopropylhexa-2,5-dienoyl-CoA + H2O <=> 3-Hydroxy-2,6-dimethyl-5-methylene-heptanoyl-CoA (R06412, EC 4.2.1.17). Catalysed by 3-hydroxyacyl-CoA dehydrogenase / enoyl-CoA hydratase / 3-hydroxybutyryl-CoA epimerase: H4N61_14890.
